Cardiolipin Biosynthesis CL(18:0/18:2(9Z,12Z)/14:0/22:5(4Z,7Z,10Z,13Z,16Z)) (SMP0290020)

Organism: Mus musculus
Category: Metabolite Pathway / Metabolic

Description:
Cardiolipin (CL) is an important component of the inner mitochondrial membrane where it constitutes about 20% of the total lipid composition. It is essential for the optimal function of numerous enzymes that are involved in mitochondrial energy metabolism (Wikipedia). Cardiolipin biosynthesis occurs mainly in the mitochondria, but there also exists an alternative synthesis route for CDP-diacylglycerol that takes place in the endoplasmic reticulum. This second route may supplement this pathway. All membrane-localized enzymes are coloured dark green in the image. First, dihydroxyacetone phosphate (or glycerone phosphate) from glycolysis is used by the cytosolic enzyme glycerol-3-phosphate dehydrogenase [NAD(+)] to synthesize sn-glycerol 3-phosphate. Second, the mitochondrial outer membrane enzyme glycerol-3-phosphate acyltransferase esterifies an acyl-group to the sn-1 position of sn-glycerol 3-phosphate to form 1-acyl-sn-glycerol 3-phosphate (lysophosphatidic acid or LPA). Third, the enzyme 1-acyl-sn-glycerol-3-phosphate acyltransferase converts LPA into phosphatidic acid (PA or 1,2-diacyl-sn-glycerol 3-phosphate) by esterifying an acyl-group to the sn-2 position of the glycerol backbone. PA is then transferred to the inner mitochondrial membrane to continue cardiolipin synthesis. Fourth, magnesium-dependent phosphatidate cytidylyltransferase catalyzes the conversion of PA into CDP-diacylglycerol. Fifth, CDP-diacylglycerol--glycerol-3-phosphate 3-phosphatidyltransferase synthesizes phosphatidylglycerophosphate (PGP). Sixth, phosphatidylglycerophosphatase and protein-tyrosine phosphatase dephosphorylates PGP to form phosphatidylglycerol (PG). Last, cardiolipin synthase catalyzes the synthesis of cardiolipin by transferring a phosphatidyl group from a second CDP-diacylglycerol to PG. It requires a divalent metal cation cofactor.

References:
PMID 3027100, PMID 3755721, PMID 3015943, PMID 1721057, PMID 16682971, PMID 16141072